Galagan2015 (erolkavvas/iEK1011_materials): Cholesterol metabolism
Organism: Mycobacterium tuberculosis H37Rv
8 reactions and 19 genes.

- FAD + ANDROSTENEDIONE -> FADH2 + ANDROSTADIENEDIONE in the cytoplasm. R934, encoded by kstD [Rv3537].
- 2 NADH + O2 + ANDROSTADIENEDIONE -> 2 NAD + HYDROXYANDROSTADIENE in the cytoplasm. R935, encoded by kshA [Rv3526] and kshB [Rv3571].
- HYDROXYANDROSTADIENE -> 3HSA in the cytoplasm. R936, no gene assigned.
- 2 NADH + O2 + 3HSA -> 2 NAD + 34DHSA in the cytoplasm. R937, encoded by hsaA [Rv3570c] and hsaB [Rv3567c].
- O2 + 34DHSA -> H + 49DSHA in the cytoplasm. R938, encoded by hsaC [Rv3568c].
- 49DSHA -> DOHNAA in the cytoplasm. R939, encoded by hsaD [Rv3569c].
- 3 COA + DOHNAA -> ACCOA + 2 PROPIONYLCOA + 4ANDROSTENEDIONE in the cytoplasm. R940, encoded by Rv3502c and Rv3538 and fadE26 [Rv3504] and fadE27 [Rv3505] and fadD17 [Rv3506] and fadD19 [Rv3515c] and echA19 [Rv3516] and ltp4 [Rv3522] and ltp3 [Rv3523].
- 3 COA + 4ANDROSTENEDIONE -> 3 PROPIONYLCOA + PYR in the cytoplasm. R941, encoded by hsaD [Rv3569c] and hsaF [Rv3534c] and hsaG [Rv3535c] and hsaE [Rv3536c].

Genes: kstD, kshA, kshB, hsaA, hsaB, hsaC, hsaD, Rv3502c, Rv3538, fadE26, fadE27, fadD17, fadD19, echA19, ltp4, ltp3, hsaF, hsaG, hsaE